AGORA2 Streptococcus pneumoniae TCH8431 19A: Exchange/demand reaction
Organism: Streptococcus pneumoniae TCH8431 19A
155 reactions and 109 genes.

1. Demand for ATP, Cytosolic
   ATP + H2O => ADP + H+ + phosphate  (cytosol)

2. DNA replication
   => DNA replication  (cytosol)
   Genes: HMPREF0837_RS06530 and HMPREF0837_RS06675 and HMPREF0837_RS07790 and HMPREF0837_RS09350 and HMPREF0837_RS06015 and HMPREF0837_RS05935 and HMPREF0837_RS08490 and unknown gene and HMPREF0837_RS06770 and HMPREF0837_RS06150 and HMPREF0837_RS07425 and HMPREF0837_RS08065 and HMPREF0837_RS07630 and HMPREF0837_RS10070 and HMPREF0837_RS01310 and HMPREF0837_RS07855 and HMPREF0837_RS07845 and HMPREF0837_RS01315 and HMPREF0837_RS05035 and unknown gene and HMPREF0837_RS10065 and HMPREF0837_RS09480 and HMPREF0837_RS06550

3. Protein biosynthesis
   => Protein biosynthesis  (cytosol)
   Genes: HMPREF0837_RS02590 and HMPREF0837_RS02635 and HMPREF0837_RS06575 and HMPREF0837_RS02620 and HMPREF0837_RS08485 and HMPREF0837_RS01505 and HMPREF0837_RS02565 and HMPREF0837_RS02605 and HMPREF0837_RS08940 and HMPREF0837_RS00745 and HMPREF0837_RS02990 and HMPREF0837_RS02570 and HMPREF0837_RS05760 and HMPREF0837_RS02575 and HMPREF0837_RS05790 and HMPREF0837_RS02630 and HMPREF0837_RS03430 and HMPREF0837_RS09090 and HMPREF0837_RS08915 and HMPREF0837_RS02645 and HMPREF0837_RS05150 and unknown gene and HMPREF0837_RS02690 and HMPREF0837_RS02555 and HMPREF0837_RS02580 and HMPREF0837_RS02985 and HMPREF0837_RS03565 and HMPREF0837_RS02610 and HMPREF0837_RS05725 and HMPREF0837_RS02680 and HMPREF0837_RS10935 and HMPREF0837_RS03540 and HMPREF0837_RS02595 and unknown gene and HMPREF0837_RS01110 and HMPREF0837_RS06585 and HMPREF0837_RS02585 and HMPREF0837_RS02670 and HMPREF0837_RS02560 and HMPREF0837_RS02550 and HMPREF0837_RS02615 and HMPREF0837_RS08500 and HMPREF0837_RS04265 and HMPREF0837_RS05145 and HMPREF0837_RS04440 and HMPREF0837_RS02865 and HMPREF0837_RS08495 and HMPREF0837_RS03545 and HMPREF0837_RS09475 and HMPREF0837_RS04215 and HMPREF0837_RS00640 and HMPREF0837_RS05080 and HMPREF0837_RS05730 and HMPREF0837_RS02600 and HMPREF0837_RS02675 and HMPREF0837_RS02870 and HMPREF0837_RS03550 and HMPREF0837_RS02625 and HMPREF0837_RS00465 and HMPREF0837_RS01870 and HMPREF0837_RS01235 and HMPREF0837_RS02640 and HMPREF0837_RS07930 and HMPREF0837_RS05585 and HMPREF0837_RS02785 and HMPREF0837_RS08165 and HMPREF0837_RS00565 and HMPREF0837_RS07315 and (HMPREF0837_RS07255 or HMPREF0837_RS00750 or HMPREF0837_RS00050) and HMPREF0837_RS05435 and HMPREF0837_RS04155 and HMPREF0837_RS02650 and HMPREF0837_RS01165 and HMPREF0837_RS04205 and HMPREF0837_RS07320 and HMPREF0837_RS00420 and HMPREF0837_RS04800

4. RNA transcription
   => RNA transcription  (cytosol)
   Genes: HMPREF0837_RS06110 and unknown gene and HMPREF0837_RS06010 and HMPREF0837_RS08580 and HMPREF0837_RS08215 and HMPREF0837_RS10780 and HMPREF0837_RS00210 and HMPREF0837_RS10775 and HMPREF0837_RS06115 and HMPREF0837_RS02685 and HMPREF0837_RS04075 and unknown gene and HMPREF0837_RS06765

Boundary reactions, cytosol, leaves the system: 5-deoxyribose; 5-Methylthio-D-ribose; Hydroquinone; Sodium; Ubiquinol-8; teichuronic acid (GlcA + GalNac, 45 repeating unit).

Boundary reactions, cytosol, both ways: 4,5-dihydroxy-2,3-pentanedione; Produced biomass; Peptidoglycan polymer (n-1 subunits).

Boundary reactions, extracellular space, both ways: meso-2,6-Diaminoheptanedioate; 4-Aminobenzoate; 4-Amino-5-hydroxymethyl-2-methylpyrimidine; 7-Aminoclonazepam; Tyr-194 of apo-glycogenin protein (primer for glycogen synthesis); Acetate; Acetaldehyde; N-acetyl-D-glucosamine; N-acetylneuraminate; Adenine; Adenosylcobalamin; L-alanine; L-alanyl-L-aspartate; L-alanyl-L-glutamine; L-alanyl-L-glutamate; L-alanylglycine; L-alanyl-L-histidine; L-alanyl-L-leucine; L-alanyl-L-threonine; 7-Amino Nitrozepam; L-arabinose; Arbutin; L-arginine; L-asparagine; L-aspartate; Biotin; calcium(2+); Cadmium; cellobiose; L-cysteinylglycine; Chloramphenicol; Chloride; Carbon dioxide; Co2+; Cu2+; L-cysteine; Clonazepam; Gemcitabine; 2,2-Difluorodeoxyuridine; Ethanol; formaldehyde; Fe2+; Fe3+; Folate; Formate; D-Fructose; D-Galactose; galactitol; D-Glucosamine; D-glucose; D-glucuronate; L-glutamine; L-glutamate; Glycine; Glycyl-L-asparagine; Glycyl-L-aspartate; glycine betaine; Glycerol; Gly-Cys; Glycyl-L-glutamine; Glycyl-L-glutamate; glycogen, structure 2 (glycogenin-1,6-{7[1,4-Glc], 4[1,4-Glc]}); glycogen, structure 4 (glycogenin-1,6-{2[1,4-Glc], [1,4-Glc]}); glycogen, structure 5 (glycogenin-2[1,4-Glc]); Glycylleucine; Glycyl-L-methionine; Glycylphenylalanine; Glycylproline; Glycyl-L-tyrosine; proton; Water; Hydrogen sulfide; hyaluronan; hyaluronan degradation product 1; hyaluronan biosynthesis, precursor 1; Hg2+; L-histidine; L-isoleucine; Chicory inulin; potassium; Kestose (2 fru, 1 glc inulin-type fructo-oligosaccharide); Kestopentaose (4 fru, 1 glc inulin-type fructo-oligosaccharide); Kestotetraose (3 fru, 1 glc inulin-type fructo-oligosaccharide); L-lactate; Lactulose; Lactose; L-leucine; L-lysine; Maltose; Maltohexaose; maltotriose; D-Mannose; mannotriose (beta-1,4); D-Methionine; L-methionine; L-methionyl-L-alanine; L-methionine-R-sulfoxide; L-Methionine Sulfoxide; magnesium; Mn2+; D-Mannitol; Menaquinone 7; Sodium; Nicotinate; Nicotinamide; Nitrosochloramphenicol; Ammonium; NMN; Nitrate; Nitrazepam, Benzalin, Neozepam; O2; Ornithine; Lead; L-phenylalanine; Protoheme; hydrogenphosphate; (R)-Pantothenate; L-proline; Putrescine; Pyridoxine; Ubiquinone-8; Raffinose; Riboflavin; Salicin; D-glucitol; sulfate; Spermidine; Stachyose; Succinate; Sucrose; Thiamin; L-threonine; trimethylamine; Trimethylamine N-oxide; Trehalose; L-tryptophan; L-tyrosine; uracil; L-valine; Xanthine; aldehydo-D-xylose; Zinc.

Genes: HMPREF0837_RS06530, HMPREF0837_RS06675, HMPREF0837_RS07790, HMPREF0837_RS09350, HMPREF0837_RS06015, HMPREF0837_RS05935, HMPREF0837_RS08490, HMPREF0837_RS06770, HMPREF0837_RS06150, HMPREF0837_RS07425, HMPREF0837_RS08065, HMPREF0837_RS07630, HMPREF0837_RS10070, HMPREF0837_RS01310, HMPREF0837_RS07855, HMPREF0837_RS07845, HMPREF0837_RS01315, HMPREF0837_RS05035, HMPREF0837_RS10065, HMPREF0837_RS09480, HMPREF0837_RS06550, HMPREF0837_RS02590, HMPREF0837_RS02635, HMPREF0837_RS06575, HMPREF0837_RS02620, HMPREF0837_RS08485, HMPREF0837_RS01505, HMPREF0837_RS02565, HMPREF0837_RS02605, HMPREF0837_RS08940, HMPREF0837_RS00745, HMPREF0837_RS02990, HMPREF0837_RS02570, HMPREF0837_RS05760, HMPREF0837_RS02575, HMPREF0837_RS05790, HMPREF0837_RS02630, HMPREF0837_RS03430, HMPREF0837_RS09090, HMPREF0837_RS08915, HMPREF0837_RS02645, HMPREF0837_RS05150, HMPREF0837_RS02690, HMPREF0837_RS02555, HMPREF0837_RS02580, HMPREF0837_RS02985, HMPREF0837_RS03565, HMPREF0837_RS02610, HMPREF0837_RS05725, HMPREF0837_RS02680, HMPREF0837_RS10935, HMPREF0837_RS03540, HMPREF0837_RS02595, HMPREF0837_RS01110, HMPREF0837_RS06585, HMPREF0837_RS02585, HMPREF0837_RS02670, HMPREF0837_RS02560, HMPREF0837_RS02550, HMPREF0837_RS02615, HMPREF0837_RS08500, HMPREF0837_RS04265, HMPREF0837_RS05145, HMPREF0837_RS04440, HMPREF0837_RS02865, HMPREF0837_RS08495, HMPREF0837_RS03545, HMPREF0837_RS09475, HMPREF0837_RS04215, HMPREF0837_RS00640, HMPREF0837_RS05080, HMPREF0837_RS05730, HMPREF0837_RS02600, HMPREF0837_RS02675, HMPREF0837_RS02870, HMPREF0837_RS03550, HMPREF0837_RS02625, HMPREF0837_RS00465, HMPREF0837_RS01870, HMPREF0837_RS01235, HMPREF0837_RS02640, HMPREF0837_RS07930, HMPREF0837_RS05585, HMPREF0837_RS02785, HMPREF0837_RS08165, HMPREF0837_RS00565, HMPREF0837_RS07315, HMPREF0837_RS07255, HMPREF0837_RS00750, HMPREF0837_RS00050, HMPREF0837_RS05435, HMPREF0837_RS04155, HMPREF0837_RS02650, HMPREF0837_RS01165, HMPREF0837_RS04205, HMPREF0837_RS07320, HMPREF0837_RS00420, HMPREF0837_RS04800, HMPREF0837_RS06110, HMPREF0837_RS06010, HMPREF0837_RS08580, HMPREF0837_RS08215, HMPREF0837_RS10780, HMPREF0837_RS00210, HMPREF0837_RS10775, HMPREF0837_RS06115, HMPREF0837_RS02685, HMPREF0837_RS04075, HMPREF0837_RS06765